Cardiolipin Biosynthesis CL(14:0/19:0/21:0/i-22:0) (PW277706)

Organism: Mus musculus
Category: Metabolic
Propagated by homology from PW203206

Summary
Cardiolipin (CL) is an important component of the inner mitochondrial membrane where it constitutes about 20% of the total lipid composition. It is essential for the optimal function of numerous enzymes that are involved in mitochondrial energy metabolism (Wikipedia). Cardiolipin biosynthesis occurs mainly in the mitochondria, but there also exists an alternative synthesis route for CDP-diacylglycerol that takes place in the endoplasmic reticulum. This second route may supplement this pathway. All membrane-localized enzymes are coloured dark green in the image. First, dihydroxyacetone phosphate (or glycerone phosphate) from glycolysis is used by the cytosolic enzyme glycerol-3-phosphate dehydrogenase [NAD(+)] to synthesize sn-glycerol 3-phosphate. Second, the mitochondrial outer membrane enzyme glycerol-3-phosphate acyltransferase esterifies an acyl-group to the sn-1 position of sn-glycerol 3-phosphate to form 1-acyl-sn-glycerol 3-phosphate (lysophosphatidic acid or LPA). Third, the enzyme 1-acyl-sn-glycerol-3-phosphate acyltransferase converts LPA into phosphatidic acid (PA or 1,2-diacyl-sn-glycerol 3-phosphate) by esterifying an acyl-group to the sn-2 position of the glycerol backbone. PA is then transferred to the inner mitochondrial membrane to continue cardiolipin synthesis. Fourth, magnesium-dependent phosphatidate cytidylyltransferase catalyzes the conversion of PA into CDP-diacylglycerol. Fifth, CDP-diacylglycerol--glycerol-3-phosphate 3-phosphatidyltransferase synthesizes phosphatidylglycerophosphate (PGP). Sixth, phosphatidylglycerophosphatase and protein-tyrosine phosphatase dephosphorylates PGP to form phosphatidylglycerol (PG). Last, cardiolipin synthase catalyzes the synthesis of cardiolipin by transferring a phosphatidyl group from a second CDP-diacylglycerol to PG. It requires a divalent metal cation cofactor.

Proteins
Glycerol-3-phosphate dehydrogenase [NAD(+)], cytoplasmic (Gpd1, P13707); Glycerol-3-phosphate dehydrogenase [NAD(+)], cytoplasmic (Gpd1, Q5DTS5); 1-Acyl-sn-glycerol-3-phosphate acyltransferase epsilon (Agpat5, Q9D1E8); 1-acyl-sn-glycerol-3-phosphate acyltransferase epsilon (Agpat5, Q8CGN6); Phosphatidate cytidylyltransferase 2 (Cds2, Q99L43); Phosphatidate cytidylyltransferase 2 (Cds2, Q6NSU1); CDP-diacylglycerol--glycerol-3-phosphate 3-phosphatidyltransferase, mitochondrial (Pgs1, Q8BHF7); CDP-diacylglycerol--glycerol-3-phosphate 3-phosphatidyltransferase, mitochondrial (Pgs1, Q8R4R7); Phosphatidylglycerophosphatase and protein-tyrosine phosphatase 1 (Ptpmt1, Q66GT5); Phosphatidylglycerophosphatase and protein-tyrosine phosphatase 1 (Ptpmt1, Q9D622); Glycerol-3-phosphate acyltransferase

Genes in the diagram
Gpam

Metabolites
Coenzyme A; Cytidine monophosphate; Cytidine triphosphate; Dihydroxyacetone phosphate; Glycerol 3-phosphate; Hydrogen Ion; LysoPA(14:0/0:0); NAD; NADH; Nonadecanoyl-CoA; PG(16:0/16:0); PGP(14:0/19:0); Phosphate; Pyrophosphate; Tetradecanoyl-CoA ; Water

Reactions among these elements
1. Dihydroxyacetone phosphate + NADH => Glycerol 3-phosphate + NAD; catalyst: Glycerol-3-phosphate dehydrogenase [NAD(+)], cytoplasmic (Gpd1)
2. Tetradecanoyl-CoA  + Glycerol 3-phosphate => Coenzyme A + LysoPA(14:0/0:0); catalyst: Glycerol-3-phosphate acyltransferase (Gpam), glycerol-3-phosphate acyltransferase